One subsystem of SRR9222296.asm1 (Gibbons-Lab/2021_microbiome_course_data), a genome-scale metabolic model of an organism or community that the file does not name: 3 reactions and 1 gene.
The model file names no subsystems; reactions are grouped by the subsystem or pathway that their identifiers have in BiGG, VMH, KEGG or MetaCyc, so a group may be only a fragment of its pathway.

1. 2-dehydropantoate formaldehyde-lyase (3-methyl-2-oxobutanoate-forming), EC 2.1.2.11, 4.1.2.12
   2-Dehydropantoate ⇌ 3-Methyl-2-oxobutanoate + Formaldehyde  (cytosol)
   Rhea 23276, 23277; KEGG R01216; MetaNetX MNXR94792

2. ACPPD
   H2O + Holo[acp] → Apo[acp] + 2 H+ + Pantetheine 4'-phosphate  (cytosol)
   Genes: k79_109_12

3. HACPS
   Apo[acp] + CoA → Holo[acp] + Adenosine 3',5'-bisphosphate  (cytosol)

Subsystem: Pantothenate and CoA biosynthesis